A KEGG organism pathway
Organism: Corynebacterium renale (Prokaryotes > Bacteria > Actinomycetota > Corynebacterium)
Genes are placed on KEGG's reference pathway by orthology. The organism may not use every step.

## Reaction sequence 1
(1) beta-D-Glucose 6-phosphate <=> D-Glucono-1,5-lactone 6-phosphate. beta-D-Glucose 6-phosphate + NADP+ <=> D-Glucono-1,5-lactone 6-phosphate + NADPH + H+ (R02736, EC 1.1.1.363, 1.1.1.49). Catalysed by glucose-6-phosphate 1-dehydrogenase: Zwf (NCTC7448_01963). Alternatively: beta-D-Glucose 6-phosphate + NAD+ <=> D-Glucono-1,5-lactone 6-phosphate + NADH + H+ (R10907, EC 1.1.1.363). Catalysed by glucose-6-phosphate 1-dehydrogenase: Zwf.
(2) D-Glucono-1,5-lactone 6-phosphate <=> 6-Phospho-D-gluconate. D-Glucono-1,5-lactone 6-phosphate + H2O <=> 6-Phospho-D-gluconate (R02035, EC 3.1.1.31). Catalysed by 6-phosphogluconolactonase: pgl (NCTC7448_01965).
(3) 6-Phospho-D-gluconate <=> D-Ribulose 5-phosphate. 6-Phospho-D-gluconate + NADP+ <=> D-Ribulose 5-phosphate + CO2 + NADPH + H+ (R01528, EC 1.1.1.44). Catalysed by 6-phosphogluconate dehydrogenase: gnd (NCTC7448_01888). Alternatively: 6-Phospho-D-gluconate + NAD+ <=> D-Ribulose 5-phosphate + CO2 + NADH + H+ (R10221, EC 1.1.1.343). Catalysed by 6-phosphogluconate dehydrogenase: gnd.
(4) D-Ribulose 5-phosphate <=> D-Xylulose 5-phosphate (R01529, EC 5.1.3.1). Catalysed by ribulose-phosphate 3-epimerase: Rpe (NCTC7448_01979).
(5) From the product of step 3: D-Ribulose 5-phosphate <=> D-Ribose 5-phosphate. D-Ribose 5-phosphate <=> D-Ribulose 5-phosphate (R01056, EC 5.3.1.6). Catalysed by ribose 5-phosphate isomerase B: rpiB (NCTC7448_00250).
(6) D-Ribose 5-phosphate + D-Xylulose 5-phosphate <=> Sedoheptulose 7-phosphate + D-Glyceraldehyde 3-phosphate. Sedoheptulose 7-phosphate + D-Glyceraldehyde 3-phosphate <=> D-Ribose 5-phosphate + D-Xylulose 5-phosphate (R01641, EC 2.2.1.1). Catalysed by transketolase: tkt (NCTC7448_01961).
(7) Sedoheptulose 7-phosphate + D-Glyceraldehyde 3-phosphate <=> D-Erythrose 4-phosphate + D-Fructose 6-phosphate (R08575, EC 2.2.1.2). Catalysed by transaldolase: tal (NCTC7448_01962).
(8) D-Erythrose 4-phosphate + D-Xylulose 5-phosphate <=> D-Fructose 6-phosphate + D-Glyceraldehyde 3-phosphate. D-Fructose 6-phosphate + D-Glyceraldehyde 3-phosphate <=> D-Erythrose 4-phosphate + D-Xylulose 5-phosphate (R01067, EC 2.2.1.1). Catalysed by transketolase: tkt.
(9) D-Fructose 6-phosphate <=> alpha-D-Glucose 6-phosphate. alpha-D-Glucose 6-phosphate <=> D-Fructose 6-phosphate (R13199, EC 5.3.1.9). Catalysed by glucose-6-phosphate isomerase: pgi (NCTC7448_01485).
(10) alpha-D-Glucose 6-phosphate <=> beta-D-Glucose 6-phosphate (R02739, EC 5.1.3.15, 5.3.1.9). Catalysed by glucose-6-phosphate 1-epimerase: yeaD (NCTC7448_00171); glucose-6-phosphate isomerase: pgi.

## Reaction sequence 2
(1) Acetyl-CoA <=> Acetyl phosphate. Acetyl-CoA + Orthophosphate <=> CoA + Acetyl phosphate (R00230, EC 2.3.1.8). Catalysed by phosphate acetyltransferase: eutD (NCTC7448_00490).
(2) Acetyl phosphate <=> Acetate. ATP + Acetate <=> ADP + Acetyl phosphate (R00315, EC 2.7.2.1). Catalysed by acetate kinase: ackA (NCTC7448_00489).

## Reaction sequence 3 (genes listed for only part of it)
(1) CO2 + D-Ribulose 1,5-bisphosphate <=> 3-Phospho-D-glycerate. Reaction R00024. No gene is listed for this step.
(2) 3-Phospho-D-glycerate <=> 3-Phospho-D-glyceroyl phosphate. ATP + 3-Phospho-D-glycerate <=> ADP + 3-Phospho-D-glyceroyl phosphate (R01512, EC 2.7.2.3). Catalysed by phosphoglycerate kinase: pgk (NCTC7448_01968).
(3) 3-Phospho-D-glyceroyl phosphate <=> D-Glyceraldehyde 3-phosphate. D-Glyceraldehyde 3-phosphate + Orthophosphate + NAD+ <=> 3-Phospho-D-glyceroyl phosphate + NADH + H+ (R01061, EC 1.2.1.12). Catalysed by glyceraldehyde 3-phosphate dehydrogenase (phosphorylating): gap_1 (NCTC7448_01557), gap_2 (NCTC7448_01969).
(4) D-Glyceraldehyde 3-phosphate <=> Glycerone phosphate (R01015, EC 5.3.1.1). Catalysed by triosephosphate isomerase (TIM): tpi (NCTC7448_01967).
(5) D-Glyceraldehyde 3-phosphate + Glycerone phosphate <=> D-Fructose 1,6-bisphosphate. D-Fructose 1,6-bisphosphate <=> Glycerone phosphate + D-Glyceraldehyde 3-phosphate (R01068, EC 4.1.2.13). Catalysed by fructose-bisphosphate aldolase, class II: fba (NCTC7448_00507).
(6) D-Fructose 1,6-bisphosphate <=> D-Fructose 6-phosphate. D-Fructose 1,6-bisphosphate + H2O <=> D-Fructose 6-phosphate + Orthophosphate (R00762, EC 3.1.3.11). Catalysed by fructose-1,6-bisphosphatase II: glpX (NCTC7448_01608).
(7) D-Fructose 6-phosphate + D-Glyceraldehyde 3-phosphate <=> D-Erythrose 4-phosphate + D-Xylulose 5-phosphate. Reaction R01067 (tkt), as in step 8 of reaction sequence 1.
(8) D-Erythrose 4-phosphate + Glycerone phosphate <=> Sedoheptulose 1,7-bisphosphate. Sedoheptulose 1,7-bisphosphate <=> Glycerone phosphate + D-Erythrose 4-phosphate (R01829, EC 4.1.2.13). Catalysed by fructose-bisphosphate aldolase, class II: fba.
(9) From the product of step 7: D-Erythrose 4-phosphate + D-Fructose 6-phosphate <=> Sedoheptulose 7-phosphate + D-Glyceraldehyde 3-phosphate. Reaction R08575 (tal), as in step 7 of reaction sequence 1.
(10) From the product of step 8: Sedoheptulose 1,7-bisphosphate <=> Sedoheptulose 7-phosphate. Reaction R01845. No gene is listed for this step.
(11) Sedoheptulose 7-phosphate + D-Glyceraldehyde 3-phosphate <=> D-Ribose 5-phosphate + D-Xylulose 5-phosphate. Reaction R01641 (tkt), as in step 6 of reaction sequence 1.
(12) D-Ribose 5-phosphate <=> D-Ribulose 5-phosphate. Reaction R01056 (rpiB), as in step 5 of reaction sequence 1.
(13) From the product of step 11: D-Xylulose 5-phosphate <=> D-Ribulose 5-phosphate. Reaction R01529 (Rpe), as in step 4 of reaction sequence 1.
(14) D-Ribulose 5-phosphate <=> D-Ribulose 1,5-bisphosphate. Reaction R01523. No gene is listed for this step.

## Reaction sequence 4 (genes listed for only part of it)
(1) Oxaloacetate + Propanoyl-CoA <=> 2-Methylcitrate. Reaction R00931. No gene is listed for this step.
(2) 2-Methylcitrate <=> 2-Methyl-trans-aconitate. Reaction R11263. No gene is listed for this step.
(3) 2-Methyl-trans-aconitate <=> (Z)-But-2-ene-1,2,3-tricarboxylate. Reaction R11264. No gene is listed for this step.
(4) (Z)-But-2-ene-1,2,3-tricarboxylate <=> (2S,3R)-3-Hydroxybutane-1,2,3-tricarboxylate. (2S,3R)-3-Hydroxybutane-1,2,3-tricarboxylate <=> (Z)-But-2-ene-1,2,3-tricarboxylate + H2O (R04425, EC 4.2.1.99). Catalysed by aconitate hydratase A / 2-methylisocitrate dehydratase: Acn (NCTC7448_01941).
(5) (2S,3R)-3-Hydroxybutane-1,2,3-tricarboxylate <=> Succinate. Reaction R00409. No gene is listed for this step.
(6) Succinate <=> Fumarate. Quinone + Succinate <=> Hydroquinone + Fumarate (R02164, EC 1.3.5.1). Catalysed by succinate dehydrogenase flavoprotein subunit: sdhA (NCTC7448_01103); succinate dehydrogenase iron-sulfur subunit: frdB (NCTC7448_01104); succinate dehydrogenase cytochrome b subunit: SdhCD (NCTC7448_01102).
(7) Fumarate <=> (S)-Malate. (S)-Malate <=> Fumarate + H2O (R01082, EC 4.2.1.2). Catalysed by fumarate hydratase, class II: fumC (NCTC7448_01607).
(8) (S)-Malate <=> Oxaloacetate. (S)-Malate + NAD+ <=> Oxaloacetate + NADH + H+ (R00342, EC 1.1.1.37). Catalysed by malate dehydrogenase: Mdh (NCTC7448_00216). Alternatively: (S)-Malate + Quinone <=> Oxaloacetate + Hydroquinone (R00361, EC 1.1.5.4). Catalysed by malate dehydrogenase (quinone): mqo (NCTC7448_02130).

## Reaction sequence 5 (genes listed for only part of it)
(1) Sulfate <=> Adenylyl sulfate. ATP + Sulfate <=> Diphosphate + Adenylyl sulfate (R00529, EC 2.7.7.4). Catalysed by sulfate adenylyltransferase subunit 1: cysNC (NCTC7448_00570); sulfate adenylyltransferase subunit 2: cysD (NCTC7448_00571).
(2) Adenylyl sulfate <=> 3'-Phosphoadenylyl sulfate. Reaction R00509. No gene is listed for this step.
(3) 3'-Phosphoadenylyl sulfate <=> Sulfite. Thioredoxin + 3'-Phosphoadenylyl sulfate <=> Thioredoxin disulfide + Sulfite + Adenosine 3',5'-bisphosphate (R02021, EC 1.8.4.8). Catalysed by phosphoadenosine phosphosulfate reductase: cysH (NCTC7448_00572).
(4) Sulfite <=> Hydrogen sulfide. Hydrogen sulfide + 6 Oxidized ferredoxin + 3 H2O <=> Sulfite + 6 Reduced ferredoxin + 6 H+ (R00859, EC 1.8.7.1). Catalysed by sulfite reductase (ferredoxin): sir (NCTC7448_00574), cysI (NCTC7448_00575).

## Further reactions
Acetyl-CoA <=> Malonyl-CoA. ATP + Acetyl-CoA + HCO3- <=> ADP + Orthophosphate + Malonyl-CoA (R00742, EC 6.4.1.2). Catalysed by acetyl-CoA/propionyl-CoA/long-chain acyl-CoA carboxylase, biotin carboxylase, biotin carboxyl carrier protein: accBC (NCTC7448_01354), cfiB (NCTC7448_01549).
3-Hydroxypropionyl-CoA <=> Propenoyl-CoA. 3-Hydroxypropionyl-CoA <=> Propenoyl-CoA + H2O (R03045, EC 4.2.1.17). Catalysed by enoyl-CoA hydratase: echA1 (NCTC7448_01569).
Propanoyl-CoA <=> (S)-Methylmalonyl-CoA. ATP + Propanoyl-CoA + HCO3- <=> ADP + Orthophosphate + (S)-Methylmalonyl-CoA (R01859, EC 6.4.1.3). Catalysed by acetyl-CoA/propionyl-CoA/long-chain acyl-CoA carboxylase, biotin carboxylase, biotin carboxyl carrier protein: accBC, cfiB; propionyl-CoA/long-chain acyl-CoA carboxylase carboxyl transferase subunit: DtsR2 (NCTC7448_01363), dtsR (NCTC7448_01365).
Crotonoyl-CoA <=> (S)-3-Hydroxybutanoyl-CoA. (S)-3-Hydroxybutanoyl-CoA <=> Crotonoyl-CoA + H2O (R03026, EC 4.2.1.17). Catalysed by enoyl-CoA hydratase: echA1.
Catechol <=> 2-Hydroxymuconate semialdehyde. Catechol + Oxygen <=> 2-Hydroxymuconate semialdehyde (R00816, EC 1.13.11.2). Catalysed by catechol 2,3-dioxygenase: catE (NCTC7448_00273).
2-Hydroxymuconate <=> gamma-Oxalocrotonate (R03966, EC 5.3.2.6). Catalysed by 4-oxalocrotonate tautomerase: dmpI (NCTC7448_00219).
4-Methylcatechol <=> 2-Hydroxy-5-methyl-cis,cis-muconic semialdehyde. 4-Methylcatechol + Oxygen <=> 2-Hydroxy-5-methyl-cis,cis-muconic semialdehyde (R05295, EC 1.13.11.2). Catalysed by catechol 2,3-dioxygenase: catE.
2-Hydroxy-5-methyl-cis,cis-muconate <=> 2-Oxo-5-methyl-cis-muconate (R05389, EC 5.3.2.6). Catalysed by 4-oxalocrotonate tautomerase: dmpI.
Pyruvate <=> Oxaloacetate. ATP + Pyruvate + HCO3- <=> ADP + Orthophosphate + Oxaloacetate (R00344, EC 6.4.1.1). Catalysed by pyruvate carboxylase: pyc (NCTC7448_01352).
2-Oxoglutarate <=> Isocitrate. Isocitrate + NADP+ <=> 2-Oxoglutarate + CO2 + NADPH + H+ (R00267, EC 1.1.1.42). Catalysed by isocitrate dehydrogenase: icd (NCTC7448_01336).
Isocitrate <=> cis-Aconitate. Isocitrate <=> cis-Aconitate + H2O (R01900, EC 4.2.1.3). Catalysed by aconitate hydratase A / 2-methylisocitrate dehydratase: Acn.
cis-Aconitate <=> Citrate. Citrate <=> cis-Aconitate + H2O (R01325, EC 4.2.1.3). Catalysed by aconitate hydratase A / 2-methylisocitrate dehydratase: Acn.
Oxaloacetate + Acetyl-CoA <=> Citrate. Citrate + CoA <=> Acetyl-CoA + H2O + Oxaloacetate (R00351, EC 2.3.3.1). Catalysed by citrate synthase: gltA (NCTC7448_01472).
Isocitrate <=> Oxalosuccinate. Isocitrate + NADP+ <=> Oxalosuccinate + NADPH + H+ (R01899, EC 1.1.1.42). Catalysed by isocitrate dehydrogenase: icd.
Oxalosuccinate <=> 2-Oxoglutarate. Oxalosuccinate <=> 2-Oxoglutarate + CO2 (R00268, EC 1.1.1.42). Catalysed by isocitrate dehydrogenase: icd.
2-Oxoglutarate <=> L-Glutamate. L-Glutamate + NADP+ + H2O <=> 2-Oxoglutarate + Ammonia + NADPH + H+ (R00248, EC 1.4.1.4). Catalysed by glutamate dehydrogenase (NADP+): gdh (NCTC7448_02176).
5-Oxopentanoate <=> Glutarate. 5-Oxopentanoate + NAD+ + H2O <=> Glutarate + NADH + H+ (R02401, EC 1.2.1.20). Catalysed by succinate-semialdehyde dehydrogenase / glutarate-semialdehyde dehydrogenase: gabD2 (NCTC7448_00238), gabD1 (NCTC7448_01115).
Glycine <=> L-Serine. 5,10-Methylenetetrahydrofolate + Glycine + H2O <=> Tetrahydrofolate + L-Serine (R00945, EC 2.1.2.1). Catalysed by glycine hydroxymethyltransferase: glyA1 (NCTC7448_01600).
D-Glycerate <=> 2-Phospho-D-glycerate. D-Glycerate + ATP <=> 2-Phospho-D-glycerate + ADP (R08572, EC 2.7.1.165). Catalysed by glycerate 2-kinase: glxK (NCTC7448_00645), GlxK (NCTC7448_02177).
2-Phospho-D-glycerate <=> Phosphoenolpyruvate. 2-Phospho-D-glycerate <=> Phosphoenolpyruvate + H2O (R00658, EC 4.2.1.11). Catalysed by enolase 1/2/3: eno (NCTC7448_01583).
5-Carboxy-2-pentenoyl-CoA <=> (3S)-3-Hydroxyadipyl-CoA. 5-Carboxy-2-pentenoyl-CoA + H2O <=> (3S)-3-Hydroxyadipyl-CoA (R06942, EC 4.2.1.17). Catalysed by enoyl-CoA hydratase: echA1.
10-Formyltetrahydrofolate <=> 5,10-Methenyltetrahydrofolate. 5,10-Methenyltetrahydrofolate + H2O <=> 10-Formyltetrahydrofolate + H+ (R01655, EC 3.5.4.9). Catalysed by methylenetetrahydrofolate dehydrogenase (NADP+) / methenyltetrahydrofolate cyclohydrolase: folD (NCTC7448_01331).
5,10-Methenyltetrahydrofolate <=> 5,10-Methylenetetrahydrofolate. 5,10-Methylenetetrahydrofolate + NADP+ <=> 5,10-Methenyltetrahydrofolate + NADPH (R01220, EC 1.5.1.5). Catalysed by methylenetetrahydrofolate dehydrogenase (NADP+) / methenyltetrahydrofolate cyclohydrolase: folD.
5,10-Methylenetetrahydrofolate <=> 5-Methyltetrahydrofolate. 5-Methyltetrahydrofolate + NAD+ <=> 5,10-Methylenetetrahydrofolate + NADH + H+ (R07168, EC 1.5.1.54). Catalysed by methylenetetrahydrofolate reductase (NADH): metF (NCTC7448_00274).
(2R)-3-Sulfolactate <=> 3-Sulfopyruvate. (2R)-3-Sulfolactate + NAD+ <=> 3-Sulfopyruvate + NADH + H+ (R07136, EC 1.1.1.37). Catalysed by malate dehydrogenase: Mdh.
L-Aspartate <=> 4-Phospho-L-aspartate. ATP + L-Aspartate <=> ADP + 4-Phospho-L-aspartate (R00480, EC 2.7.2.4). Catalysed by aspartate kinase: ask (NCTC7448_00986).
4-Phospho-L-aspartate <=> L-Aspartate 4-semialdehyde. L-Aspartate 4-semialdehyde + Orthophosphate + NADP+ <=> 4-Phospho-L-aspartate + NADPH + H+ (R02291, EC 1.2.1.11). Catalysed by aspartate-semialdehyde dehydrogenase: asd (NCTC7448_00987).
Ascorbate <=> L-Ascorbate 6-phosphate. Protein N(pi)-phospho-L-histidine + Ascorbate <=> Protein histidine + L-Ascorbate 6-phosphate (R07671, EC 2.7.1.194). Catalysed by ascorbate PTS system EIIA or EIIAB component: rmpA (NCTC7448_00631); ascorbate PTS system EIIC component: ulaA (NCTC7448_00630).
D-Galacturonate <=> D-Tagaturonate (R01983, EC 5.3.1.12). Catalysed by glucuronate isomerase: uxaC (NCTC7448_00305).
D-Fructose 6-phosphate <=> D-Fructose 1,6-bisphosphate. ATP + D-Fructose 6-phosphate <=> ADP + D-Fructose 1,6-bisphosphate (R00756, EC 2.7.1.11). Catalysed by ATP-dependent phosphofructokinase / diphosphate-dependent phosphofructokinase: pfkA (NCTC7448_01743).
Glycolate <=> Glyoxylate. Glycolate + Oxygen <=> Glyoxylate + Hydrogen peroxide (R00475, EC 1.1.3.15). Catalysed by glycolate dehydrogenase FAD-linked subunit: NCTC7448_01532.
Glycolate <=> Glyoxylate. Glycolate + Acceptor <=> Glyoxylate + Reduced acceptor (R00476, EC 1.1.99.14). Catalysed by glycolate dehydrogenase FAD-linked subunit: NCTC7448_01532.
Succinate <=> Succinyl-CoA. Succinyl-CoA + Acetate <=> Acetyl-CoA + Succinate (R10343, EC 2.8.3.18). Catalysed by succinyl-CoA:acetate CoA-transferase: cat1 (NCTC7448_00361).
Pyruvate <=> Phosphoenolpyruvate. ATP + Pyruvate <=> ADP + Phosphoenolpyruvate (R00200, EC 2.7.1.40). Catalysed by pyruvate kinase: pyk (NCTC7448_02180).
Pyruvate <=> Acetyl-CoA. Pyruvate + CoA + NAD+ <=> Acetyl-CoA + CO2 + NADH + H+ (R00209, EC 1.2.1.104). Catalysed by pyruvate dehydrogenase E1 component: aceE (NCTC7448_00086); dihydrolipoyl dehydrogenase: lpd (NCTC7448_01101); pyruvate dehydrogenase E2 component (dihydrolipoyllysine-residue acetyltransferase): sucB (NCTC7448_00050).
Pyruvate <=> Acetyl-CoA. Acetyl-CoA + Formate <=> CoA + Pyruvate (R00212, EC 2.3.1.54). Catalysed by formate C-acetyltransferase: pflB (NCTC7448_00155).
Succinate semialdehyde <=> Succinate. Succinate semialdehyde + NAD+ + H2O <=> Succinate + NADH + H+ (R00713, EC 1.2.1.16). Catalysed by succinate-semialdehyde dehydrogenase / glutarate-semialdehyde dehydrogenase: gabD2, gabD1.
Succinate semialdehyde <=> Succinate. Succinate semialdehyde + NADP+ + H2O <=> Succinate + NADPH + H+ (R00714, EC 1.2.1.16, 1.2.1.79). Catalysed by succinate-semialdehyde dehydrogenase / glutarate-semialdehyde dehydrogenase: gabD2, gabD1.
Oxaloacetate <=> Phosphoenolpyruvate. GTP + Oxaloacetate <=> GDP + Phosphoenolpyruvate + CO2 (R00431, EC 4.1.1.32). Catalysed by phosphoenolpyruvate carboxykinase (GTP): pck (NCTC7448_00606).
Oxaloacetate <=> Phosphoenolpyruvate. ITP + Oxaloacetate <=> IDP + Phosphoenolpyruvate + CO2 (R00726, EC 4.1.1.32). Catalysed by phosphoenolpyruvate carboxykinase (GTP): pck.
2-Oxoglutarate <=> Succinyl-CoA. 2-Oxoglutarate + CoA + NAD+ <=> Succinyl-CoA + CO2 + NADH + H+ (R08549, EC 1.2.1.105). Catalysed by dihydrolipoyl dehydrogenase: lpd; multifunctional 2-oxoglutarate metabolism enzyme: kgd (NCTC7448_01663).
L-Glutamate <=> L-Glutamyl-tRNA(Glu). tRNA(Glu) + L-Glutamate + ATP <=> L-Glutamyl-tRNA(Glu) + Diphosphate + AMP (R05578, EC 6.1.1.17). Catalysed by glutamyl-tRNA synthetase: gltX_1 (NCTC7448_00949), gltX_2 (NCTC7448_01766).
L-Glutamyl-tRNA(Glu) <=> (S)-4-Amino-5-oxopentanoate. L-Glutamyl-tRNA(Glu) + NADPH + H+ <=> (S)-4-Amino-5-oxopentanoate + tRNA(Glu) + NADP+ (R04109, EC 1.2.1.70). Catalysed by glutamyl-tRNA reductase: hemA (NCTC7448_01142).
(S)-4-Amino-5-oxopentanoate <=> 5-Aminolevulinate. 5-Aminolevulinate <=> (S)-4-Amino-5-oxopentanoate (R02272, EC 5.4.3.8). Catalysed by glutamate-1-semialdehyde 2,1-aminomutase: hemL2 (NCTC7448_01157).
5-Aminolevulinate <=> Porphobilinogen. 2 5-Aminolevulinate <=> Porphobilinogen + 2 H2O (R00036, EC 4.2.1.24). Catalysed by porphobilinogen synthase: hemB (NCTC7448_01146).
Porphobilinogen <=> Hydroxymethylbilane. 4 Porphobilinogen + H2O <=> Hydroxymethylbilane + 4 Ammonia (R00084, EC 2.5.1.61). Catalysed by hydroxymethylbilane synthase: HemC (NCTC7448_01143).
Hydroxymethylbilane <=> Uroporphyrinogen III. Hydroxymethylbilane <=> Uroporphyrinogen III + H2O (R03165, EC 4.2.1.75). Catalysed by uroporphyrinogen III methyltransferase / synthase: cysG (NCTC7448_01145).
Uroporphyrinogen III <=> Precorrin 2. 2 S-Adenosyl-L-methionine + Uroporphyrinogen III <=> 2 S-Adenosyl-L-homocysteine + Precorrin 2 (R03194, EC 2.1.1.107). Catalysed by uroporphyrin-III C-methyltransferase: cobA (NCTC7448_00567); uroporphyrinogen III methyltransferase / synthase: cysG.
3-Phospho-D-glycerate <=> 3-Phosphonooxypyruvate. 3-Phospho-D-glycerate + NAD+ <=> 3-Phosphonooxypyruvate + NADH + H+ (R01513, EC 1.1.1.95). Catalysed by D-3-phosphoglycerate dehydrogenase / 2-oxoglutarate reductase: serA (NCTC7448_01762).
D-Fructose 6-phosphate <=> D-Fructose 1,6-bisphosphate. Diphosphate + D-Fructose 6-phosphate <=> Orthophosphate + D-Fructose 1,6-bisphosphate (R00764, EC 2.7.1.90). Catalysed by ATP-dependent phosphofructokinase / diphosphate-dependent phosphofructokinase: pfkA.
D-Ribose 5-phosphate <=> 5-Phospho-alpha-D-ribose 1-diphosphate. ATP + D-Ribose 5-phosphate <=> AMP + 5-Phospho-alpha-D-ribose 1-diphosphate (R01049, EC 2.7.6.1). Catalysed by ribose-phosphate pyrophosphokinase: prs (NCTC7448_01571).
L-Serine <=> O-Acetyl-L-serine. L-Serine + Acetyl-CoA <=> O-Acetyl-L-serine + CoA (R00586, EC 2.3.1.30). Catalysed by serine O-acetyltransferase: cysE (NCTC7448_00355).
Hydrogen sulfide + O-Acetyl-L-serine <=> Acetate + L-Cysteine. O-Acetyl-L-serine + Hydrogen sulfide <=> L-Cysteine + Acetate (R00897, EC 2.5.1.47). Catalysed by cysteine synthase: cysK1 (NCTC7448_00354).
L-Serine <=> 5,10-Methylenetetrahydromethanopterin. L-Serine + 5,6,7,8-Tetrahydromethanopterin <=> 5,10-Methylenetetrahydromethanopterin + Glycine + H2O (R09099, EC 2.1.2.1). Catalysed by glycine hydroxymethyltransferase: glyA1.
2-Phospho-D-glycerate <=> 3-Phospho-D-glycerate (R01518, EC 5.4.2.11). Catalysed by 2,3-bisphosphoglycerate-dependent phosphoglycerate mutase: gpmA (NCTC7448_01130).
alpha-D-Glucose 6-phosphate <=> beta-D-Fructose 6-phosphate (R02740, EC 5.3.1.9). Catalysed by glucose-6-phosphate isomerase: pgi.
2,5-Dihydroxybenzoate <=> Maleylpyruvate. 2,5-Dihydroxybenzoate + Oxygen <=> Maleylpyruvate (R02656, EC 1.13.11.4). Catalysed by gentisate 1,2-dioxygenase: NCTC7448_01562.
Maleylpyruvate <=> 3-Fumarylpyruvate (R03868, EC 5.2.1.4). Catalysed by maleylpyruvate isomerase: NCTC7448_01560.
3-Fumarylpyruvate <=> Fumarate + Pyruvate. 3-Fumarylpyruvate + H2O <=> Fumarate + Pyruvate (R01085, EC 3.7.1.5). Catalysed by acylpyruvate hydrolase: NagK (NCTC7448_01561).
Formate <=> CO2. Formate + NAD+ <=> H+ + CO2 + NADH (R00519, EC 1.17.1.9). Catalysed by formate dehydrogenase major subunit: fdhA (NCTC7448_01623), fdnG (NCTC7448_01625); formate dehydrogenase iron-sulfur subunit: fdnH (NCTC7448_01626).
3-Hydroxybenzoate <=> 2,5-Dihydroxybenzoate. 3-Hydroxybenzoate + Oxygen + NADH + H+ <=> 2,5-Dihydroxybenzoate + NAD+ + H2O (R02589, EC 1.14.13.24). Catalysed by 3-hydroxybenzoate 6-monooxygenase: NCTC7448_01565.
2,3-Dihydroxytoluene <=> 2-Hydroxy-6-keto-2,4-heptadienoate. 2,3-Dihydroxytoluene + Oxygen <=> 2-Hydroxy-6-keto-2,4-heptadienoate (R04089, EC 1.13.11.2). Catalysed by catechol 2,3-dioxygenase: catE.
D-Gluconic acid <=> 6-Phospho-D-gluconate. ATP + D-Gluconic acid <=> ADP + 6-Phospho-D-gluconate (R01737, EC 2.7.1.12). Catalysed by gluconokinase: gntK (NCTC7448_00307); gluconokinase: lsrK (NCTC7448_00742).
L-Aspartate 4-semialdehyde <=> (2S,4S)-4-Hydroxy-2,3,4,5-tetrahydrodipicolinate. L-Aspartate 4-semialdehyde + Pyruvate <=> (2S,4S)-4-Hydroxy-2,3,4,5-tetrahydrodipicolinate + H2O (R10147, EC 4.3.3.7). Catalysed by 4-hydroxy-tetrahydrodipicolinate synthase: dapA (NCTC7448_02110).
Urea <=> HCO3- + Ammonia. Urea + 2 H2O <=> HCO3- + 2 Ammonia (R13420, EC 3.5.1.5). Catalysed by urease subunit alpha: ureC (NCTC7448_00560); urease subunit beta: ureB (NCTC7448_00561); urease subunit gamma: ureA (NCTC7448_00562).
Ammonia <=> L-Glutamine. ATP + L-Glutamate + Ammonia <=> ADP + Orthophosphate + L-Glutamine (R00253, EC 6.3.1.2). Catalysed by glutamine synthetase: glnA_1 (NCTC7448_00056), glnA_2 (NCTC7448_00072).
Dimethyl sulfide <=> Dimethyl sulfoxide. Dimethyl sulfide + Menaquinone + H2O <=> Dimethyl sulfoxide + Menaquinol (R09501, EC 1.8.5.3). Catalysed by anaerobic dimethyl sulfoxide reductase subunit A: dmsA (NCTC7448_00295); anaerobic dimethyl sulfoxide reductase subunit B: dmsB (NCTC7448_00296).
Acrylic acid <=> Acrylamide. Acrylic acid + Ammonia <=> Acrylamide + H2O (R05551, EC 3.5.1.4). Catalysed by amidase: amiC (NCTC7448_01589), amdA (NCTC7448_01796).
3'-Phosphoadenylyl sulfate <=> Adenylyl sulfate. 3'-Phosphoadenylyl sulfate + H2O <=> Adenylyl sulfate + Orthophosphate (R00508, EC 3.1.3.7). Catalysed by 3'(2'), 5'-bisphosphate nucleotidase: cysQ (NCTC7448_01482); bifunctional oligoribonuclease and PAP phosphatase NrnA: nrnA (NCTC7448_02121).
O-Succinyl-L-homoserine + Hydrogen sulfide <=> L-Homocysteine + Succinate (R01288, EC 2.5.1.48). Catalysed by cystathionine gamma-synthase: metB (NCTC7448_00262).
Thiosulfate <=> Sulfite. Thiosulfate + Cyanide ion <=> Sulfite + Thiocyanate (R01931, EC 2.8.1.1). Catalysed by thiosulfate/3-mercaptopyruvate sulfurtransferase: sseA_1 (NCTC7448_00512), sseA_2 (NCTC7448_01355), sseA_3 (NCTC7448_01867).
D-Glucose 1-phosphate <=> UDP-glucose. UTP + D-Glucose 1-phosphate <=> Diphosphate + UDP-glucose (R00289, EC 2.7.7.9). Catalysed by UTP--glucose-1-phosphate uridylyltransferase: GalU1 (NCTC7448_01508).
UDP-glucose <=> UDP-glucuronate. UDP-glucose + H2O + 2 NAD+ <=> UDP-glucuronate + 2 NADH + 2 H+ (R00286, EC 1.1.1.22). Catalysed by UDPglucose 6-dehydrogenase: UdgA2 (NCTC7448_00585).
O-Phospho-L-serine <=> L-Serine. O-Phospho-L-serine + H2O <=> L-Serine + Orthophosphate (R00582, EC 3.1.3.3). Catalysed by phosphoserine phosphatase: serB_1 (NCTC7448_00330).
D-Fructose 1-phosphate <=> Glycerone phosphate. D-Fructose 1-phosphate <=> Glycerone phosphate + D-Glyceraldehyde (R02568, EC 4.1.2.13). Catalysed by fructose-bisphosphate aldolase, class II: fba.
beta-D-Glucose <=> beta-D-Glucose 6-phosphate. ATP + beta-D-Glucose <=> ADP + beta-D-Glucose 6-phosphate (R01600, EC 2.7.1.2). Catalysed by glucokinase: glk (NCTC7448_00033).
beta-D-Glucose <=> beta-D-Glucose 6-phosphate. Polyphosphate + beta-D-Glucose <=> Polyphosphate + beta-D-Glucose 6-phosphate (R02187, EC 2.7.1.63). Catalysed by polyphosphate glucokinase: ppgK (NCTC7448_02061).
alpha-D-Glucose <=> alpha-D-Glucose 6-phosphate. ATP + alpha-D-Glucose <=> ADP + alpha-D-Glucose 6-phosphate (R01786, EC 2.7.1.2). Catalysed by glucokinase: glk.
alpha-D-Glucose <=> alpha-D-Glucose 6-phosphate. Polyphosphate + alpha-D-Glucose <=> Polyphosphate + alpha-D-Glucose 6-phosphate (R02189, EC 2.7.1.63). Catalysed by polyphosphate glucokinase: ppgK.
Benzoyl phosphate <=> Benzoate. Benzoyl phosphate + H2O <=> Benzoate + Orthophosphate (R01421, EC 3.6.1.7). Catalysed by acylphosphatase: acyP (NCTC7448_02170).
D-Glucuronate <=> D-Fructuronate (R01482, EC 5.3.1.12). Catalysed by glucuronate isomerase: uxaC.
L-Homoserine <=> O-Phospho-L-homoserine. ATP + L-Homoserine <=> ADP + O-Phospho-L-homoserine (R01771, EC 2.7.1.39). Catalysed by homoserine kinase: thrB (NCTC7448_01705).
O-Phospho-L-homoserine <=> L-Threonine. O-Phospho-L-homoserine + H2O <=> L-Threonine + Orthophosphate (R01466, EC 4.2.3.1). Catalysed by threonine synthase: thrC (NCTC7448_00067).
L-Homoserine <=> L-Aspartate 4-semialdehyde. L-Homoserine + NAD+ <=> L-Aspartate 4-semialdehyde + NADH + H+ (R01773, EC 1.1.1.3). Catalysed by homoserine dehydrogenase: hom (NCTC7448_01704).
L-Homoserine <=> L-Aspartate 4-semialdehyde. L-Homoserine + NADP+ <=> L-Aspartate 4-semialdehyde + NADPH + H+ (R01775, EC 1.1.1.3). Catalysed by homoserine dehydrogenase: hom.
L-Homoserine <=> O-Succinyl-L-homoserine. Succinyl-CoA + L-Homoserine <=> CoA + O-Succinyl-L-homoserine (R01777, EC 2.3.1.46). Catalysed by homoserine O-acetyltransferase/O-succinyltransferase: MetX (NCTC7448_01333).
(S)-Lactate <=> Pyruvate. (S)-Lactate + NAD+ <=> Pyruvate + NADH + H+ (R00703, EC 1.1.1.27). Catalysed by L-lactate dehydrogenase: ldh (NCTC7448_00678).
D-Mannonate <=> D-Fructuronate. D-Mannonate + NAD+ <=> D-Fructuronate + NADH + H+ (R02454, EC 1.1.1.57). Catalysed by fructuronate reductase: mtlK (NCTC7448_00306).
meso-2,6-Diaminoheptanedioate <=> L-Lysine. meso-2,6-Diaminoheptanedioate <=> L-Lysine + CO2 (R00451, EC 4.1.1.20). Catalysed by diaminopimelate decarboxylase: lysA (NCTC7448_01703).
D-Fructose <=> D-Fructose 1-phosphate. Protein N(pi)-phospho-L-histidine + D-Fructose <=> Protein histidine + D-Fructose 1-phosphate (R03232, EC 2.7.1.202). Catalysed by fructose PTS system EIIBC or EIIC component: PtsF (NCTC7448_02083).
2-Carboxy-2,5-dihydro-5-oxofuran-2-acetate <=> 3-Carboxy-cis,cis-muconate (R03307, EC 5.5.1.2). Catalysed by 3-carboxy-cis,cis-muconate cycloisomerase: PcaB2 (NCTC7448_00401).
D-Allose 6-phosphate <=> D-Allulose 6-phosphate (R09030, EC 5.3.1.6). Catalysed by ribose 5-phosphate isomerase B: rpiB.
(2E)-5-Methylhexa-2,4-dienoyl-CoA <=> 3-Hydroxy-5-methylhex-4-enoyl-CoA. (2E)-5-Methylhexa-2,4-dienoyl-CoA + H2O <=> 3-Hydroxy-5-methylhex-4-enoyl-CoA (R08093, EC 4.2.1.17). Catalysed by enoyl-CoA hydratase: echA1.
O-Phospho-L-serine <=> 3-Phosphonooxypyruvate. O-Phospho-L-serine + 2-Oxoglutarate <=> 3-Phosphonooxypyruvate + L-Glutamate (R04173, EC 2.6.1.52). Catalysed by phosphoserine aminotransferase: serC (NCTC7448_01471).
2,3,4,5-Tetrahydrodipicolinate <=> (2S,4S)-4-Hydroxy-2,3,4,5-tetrahydrodipicolinate. 2,3,4,5-Tetrahydrodipicolinate + NAD+ + H2O <=> (2S,4S)-4-Hydroxy-2,3,4,5-tetrahydrodipicolinate + NADH + H+ (R04198, EC 1.17.1.8). Catalysed by 4-hydroxy-tetrahydrodipicolinate reductase: dapB (NCTC7448_02112).
2,3,4,5-Tetrahydrodipicolinate <=> (2S,4S)-4-Hydroxy-2,3,4,5-tetrahydrodipicolinate. 2,3,4,5-Tetrahydrodipicolinate + NADP+ + H2O <=> (2S,4S)-4-Hydroxy-2,3,4,5-tetrahydrodipicolinate + NADPH + H+ (R04199, EC 1.17.1.8). Catalysed by 4-hydroxy-tetrahydrodipicolinate reductase: dapB.
N-Succinyl-LL-2,6-diaminoheptanedioate <=> N-Succinyl-2-L-amino-6-oxoheptanedioate. N-Succinyl-LL-2,6-diaminoheptanedioate + 2-Oxoglutarate <=> N-Succinyl-2-L-amino-6-oxoheptanedioate + L-Glutamate (R04475, EC 2.6.1.17). Catalysed by acetylornithine/N-succinyldiaminopimelate aminotransferase: argD (NCTC7448_01844); N-succinyldiaminopimelate aminotransferase: dapC_1 (NCTC7448_01456).
3-Sulfocatechol <=> 2-Hydroxymuconate. 3-Sulfocatechol + Oxygen + H2O <=> 2-Hydroxymuconate + Sulfite (R07795, EC 1.13.11.2). Catalysed by catechol 2,3-dioxygenase: catE.
3-Vinylcatechol <=> 2-Hydroxy-6-oxoocta-2,4,7-trienoate. 3-Vinylcatechol + Oxygen <=> 2-Hydroxy-6-oxoocta-2,4,7-trienoate (R05404, EC 1.13.11.2). Catalysed by catechol 2,3-dioxygenase: catE.
4-Chlorocatechol <=> 5-Chloro-2-hydroxymuconic semialdehyde. 4-Chlorocatechol + Oxygen <=> 5-Chloro-2-hydroxymuconic semialdehyde (R05406, EC 1.13.11.2). Catalysed by catechol 2,3-dioxygenase: catE.
2-Phenylacetamide <=> Phenylacetic acid. 2-Phenylacetamide + H2O <=> Phenylacetic acid + Ammonia (R02540, EC 3.5.1.4). Catalysed by amidase: amiC, amdA.
Benzamide <=> Benzoate. Benzamide + H2O <=> Benzoate + Ammonia (R05590, EC 3.5.1.4). Catalysed by amidase: amiC, amdA.
Trinitrotoluene <=> 4-Hydroxylamino-2,6-dinitrotoluene. Trinitrotoluene + 2 NADPH + 2 H+ <=> 4-Hydroxylamino-2,6-dinitrotoluene + 2 NADP+ + H2O (R08014, EC 1.-.-.-). Catalysed by N-ethylmaleimide reductase: nemA (NCTC7448_00823).
2,4-Diamino-6-nitrotoluene <=> 2,4-Diamino-6-hydroxylaminotoluene (R08034, EC 1.12.99.6). Catalysed by hydrogenase large subunit: hyaB (NCTC7448_02209); hydrogenase small subunit: hoxS (NCTC7448_02210).
Trinitrotoluene <=> 4-Hydroxylamino-2,6-dinitrotoluene. Trinitrotoluene + 2 NADH + 2 H+ <=> 4-Hydroxylamino-2,6-dinitrotoluene + 2 NAD+ + H2O (R08017, EC 1.-.-.-). Catalysed by N-ethylmaleimide reductase: nemA.
Trinitrotoluene <=> 2-Hydroxylamino-4,6-dinitrotoluene. Trinitrotoluene + 2 NADH + 2 H+ <=> 2-Hydroxylamino-4,6-dinitrotoluene + 2 NAD+ + H2O (R08042, EC 1.-.-.-). Catalysed by N-ethylmaleimide reductase: nemA.
Methanesulfonic acid <=> Sulfite. Methanesulfonic acid + Reduced FMN + Oxygen <=> FMN + Sulfite + H2O + Formaldehyde (R10206, EC 1.14.14.34, 1.14.14.5). Catalysed by FMN reductase: ssuE (NCTC7448_02015).

This pathway is Microbial metabolism in diverse environments - Corynebacterium renale.
KEGG pathway crl01120
Class: Pathway map

## Modules complete in this genome
Pentose phosphate pathway (Pentose phosphate cycle) (M00004)
Pentose phosphate pathway, oxidative phase, glucose-6P => ribulose-5P (M00006)
Pentose phosphate pathway, non-oxidative phase, fructose-6P => ribose-5P (M00007)
Phosphate acetyltransferase-acetate kinase pathway, acetyl-CoA => acetate (M00579)
